A KEGG organism pathway
Organism: Rhodococcus sp. AH-ZY2 (Prokaryotes > Bacteria > Actinomycetota > Rhodococcus)
Genes are placed on KEGG's reference pathway by orthology. The organism may not use every step.

Reactions:
  Dolichyl phosphate D-mannose + [Protein]-L-serine <=> Dolichyl phosphate + G13027 (R07620, EC 2.4.1.109). Catalysed by dolichyl-phosphate-mannose-protein mannosyltransferase: QNA09_04780.

The pathway described above: Other types of O-glycan biosynthesis - Rhodococcus sp. AH-ZY2
KEGG pathway rhoy00514
Class: Metabolism > Glycan biosynthesis and metabolism

O-linked glycosylation is the attachment of monosaccharides to the hydroxyl groups of amino acids, mostly serine and threonine, and is found in eukaryotes, archaea and bacteria. O-glycans exhibit diverse types of modifications where the innermost monosaccharide is N-acetylgalactosamine (map00512), mannose in mammals (map00515), and others (this map) including N-acetylglucosamine, fucose, glucose, galactose, mannose in yeast and arabinose in plants.
